821.4637 (emmamglass/ProbioticsAndWomensHealth): Nicotinate and nicotinamide metabolism
Organism: Phocaeicola vulgatus
17 reactions and 20 genes.
The model file names no subsystems; reactions are grouped by the subsystem or pathway that their identifiers have in BiGG, VMH, KEGG or MetaCyc, so a group may be only a fragment of its pathway.
The model names genes by KEGG entries, such as bvu:BVU_2903. These are probably homologs, not this organism's own genes.

1. NAD diphosphatase (rxn38181_c), EC 3.6.1.22, 3.6.1.9
   H2O + NAD -> AMP + 2 H+ + Nicotinamide ribonucleotide  (cytosol)
   Genes: bvu:BVU_2903 or pmuc:ING2E5A_2393

2. Nicotinamide ribonucleotide phosphohydrolase (rxn30860_c), EC 3.1.3.5
   Nicotinamide ribonucleotide + H2O <-> N-Ribosylnicotinamide + Phosphate  (cytosol)
   Genes: ase:ACPL_680 or bvu:BVU_1916 or dun:FDZ78_08885 or bvu:BVU_2605 or bvu:BVU_1839 or psni:NIBR502771_01275 or bvu:BVU_0146

3. N-Ribosylnicotinamide:orthophosphate ribosyltransferase (rxn01646_c), EC 2.4.2.1
   Phosphate + N-Ribosylnicotinamide <-> Nicotinamide + H+ + Ribose 1-phosphate  (cytosol)
   Genes: bvu:BVU_1602

4. Nicotinamide amidohydrolase (rxn00938_c), EC 3.5.1.19, 3.5.1.4
   H2O + Nicotinamide <-> Niacin + NH3  (cytosol)

5. Nicotinate D-ribonucleoside:orthophosphate ribosyltransferase (rxn01647_c), EC 2.4.2.1
   Nicotinate D-ribonucleoside + Phosphate <-> H+ + Niacin + Ribose 1-phosphate  (cytosol)
   Genes: bvu:BVU_1602

6. Nicotinate Phosphoribosyltransferase (rxn31946_c), EC 2.4.2.11
   PPi + Nicotinate ribonucleotide <-> PRPP + Niacin  (cytosol)
   Genes: aaxa:NCTC10138_01451

7. Nicotinamide-D-ribonucleotide amidohydrolase (rxn01669_c), EC 3.5.1.42
   H2O + Nicotinamide ribonucleotide <-> NH3 + Nicotinate ribonucleotide  (cytosol)
   Genes: bvu:BVU_3278

8. Nicotinate D-ribonucleotide phosphohydrolase (rxn02400_c), EC 3.1.3.5
   H2O + Nicotinate ribonucleotide -> Nicotinate D-ribonucleoside + Phosphate  (cytosol)
   Genes: ase:ACPL_680 or bvu:BVU_1916 or dun:FDZ78_08885 or bvu:BVU_2605 or bvu:BVU_1839 or psni:NIBR502771_01275 or bvu:BVU_0146

9. Deamino-NAD+ nucleotidohydrolase (rxn02154_c), EC 3.6.1.22, 3.6.1.9
   Deamido-NAD + H2O <-> AMP + 2 H+ + Nicotinate ribonucleotide  (cytosol)
   Genes: bvu:BVU_2903 or pmuc:ING2E5A_2393

10. Atp:Nicotinamide-Nucleotide Adenylyltransferase, Nucleus (rxn35310_c), EC 2.7.7.1, 2.7.7.18
   ATP + Nicotinate ribonucleotide -> PPi + Deamido-NAD  (cytosol)
   Genes: bvu:BVU_1643 or bba:Bd3846

11. Nad(+) Synthase (Glutamine-Hydrolysing) (rxn33083_c), EC 6.3.5.1
   H2O + ATP + L-Glutamine + Deamido-NAD -> NAD + PPi + AMP + L-Glutamate + 2 H+  (cytosol)
   Genes: bvu:BVU_2365

12. Atp:Nicotinamide-Nucleotide Adenylyltransferase, Nucleus (rxn35311_c), EC 2.7.7.1, 2.7.7.18
   ATP + Nicotinamide ribonucleotide <-> NAD + PPi  (cytosol)
   Genes: bvu:BVU_1643 or bba:Bd3846

13. Rxnbwi-19.X (rxn38696_c), EC 2.7.1.23
   ATP + NAD <-> NADP + ADP + H+  (cytosol)
   Genes: bvu:BVU_0478

14. L-aspartate:NADP+ oxidoreductase (deaminating) (rxn05117_c), EC 1.4.1.21
   NADP + L-Aspartate <-> Iminoaspartate + NADPH + H+  (cytosol)
   Genes: bvu:BVU_0071

15. L-aspartate:NAD+ oxidoreductase (deaminating) (rxn05119_c), EC 1.4.1.21
   NAD + L-Aspartate <-> NADH + H+ + Iminoaspartate  (cytosol)
   Genes: bvu:BVU_0071

16. Quinolinate Synthase (rxn20661_c), EC 2.5.1.72
   Glycerone-phosphate + Iminoaspartate -> 2 H2O + Phosphate + H+ + Quinolinate  (cytosol)
   Genes: saga:M5M_19155 or bvu:BVU_1145

17. L-Aspartate Oxidase (rxn20003_c), EC 1.4.3.16
   O2 + L-Aspartate -> H2O2 + Iminoaspartate  (cytosol)
   Genes: bvu:BVU_1113

Genes: ase:ACPL_680, bvu:BVU_1916, dun:FDZ78_08885, bvu:BVU_2605, bvu:BVU_1839, psni:NIBR502771_01275, bvu:BVU_0146, bvu:BVU_2903, pmuc:ING2E5A_2393, bvu:BVU_0478, bvu:BVU_3278, bvu:BVU_0071, bvu:BVU_1643, bba:Bd3846, saga:M5M_19155, bvu:BVU_1145, bvu:BVU_1602, bvu:BVU_1113, bvu:BVU_2365, aaxa:NCTC10138_01451